ATP-driven transport in an organism or community that the file does not name
Subsystem of 946 (emmaatlls/git_repository_emma), a genome-scale metabolic model of an organism or community that the file does not name. It holds 11 reactions and 20 genes.
The model file names no subsystems; reactions are grouped by the subsystem or pathway that their identifiers have in BiGG, VMH, KEGG or MetaCyc, so a group may be only a fragment of its pathway.

1. L-arginine transport via ABC system (ARGabc), EC 3.6.3.21
   L-Arginine [extracellular space] + ATP [cytosol] + H2O [cytosol] -> ADP [cytosol] + L-Arginine [cytosol] + H+ [cytosol] + Phosphate [cytosol]
   Genes: DJGOON_00361 or DJGOON_01950 or DJGOON_05842 or (DJGOON_01614 and DJGOON_04580) or (DJGOON_00359 and DJGOON_00361 and DJGOON_01730)

2. L-asparagine transport via ABC system (ASNabc)
   L-Asparagine [extracellular space] + ATP [cytosol] + H2O [cytosol] -> ADP [cytosol] + L-Asparagine [cytosol] + H+ [cytosol] + Phosphate [cytosol]
   Genes: DJGOON_00361 or DJGOON_01950 or DJGOON_05842

3. Glycine transport via ABC system (GLYabc)
   ATP [cytosol] + Glycine [extracellular space] + H2O [cytosol] -> ADP [cytosol] + Glycine [cytosol] + H+ [cytosol] + Phosphate [cytosol]
   Genes: DJGOON_00361 or DJGOON_01950 or DJGOON_05842

4. L-lysine transport via ABC system (LYSabc), EC 3.6.3.21
   ATP [cytosol] + H2O [cytosol] + L-Lysine [extracellular space] -> ADP [cytosol] + H+ [cytosol] + L-Lysine [cytosol] + Phosphate [cytosol]
   Genes: DJGOON_00361 or DJGOON_01950 or DJGOON_05465 or DJGOON_05842

5. NAabc
   ATP [cytosol] + H2O [cytosol] + Sodium [extracellular space] -> ADP [cytosol] + H+ [cytosol] + Sodium [cytosol] + Phosphate [cytosol]
   Genes: DJGOON_03444

6. NO3abc
   ATP [cytosol] + H2O [cytosol] + Nitrate [extracellular space] -> ADP [cytosol] + H+ [cytosol] + Nitrate [cytosol] + Phosphate [cytosol]
   Genes: DJGOON_02076 or DJGOON_05660 or (DJGOON_03641 and DJGOON_03642) or (DJGOON_03680 and DJGOON_04122)

7. PHEabc
   ATP [cytosol] + H2O [cytosol] + L-Phenylalanine [extracellular space] -> ADP [cytosol] + H+ [cytosol] + L-Phenylalanine [cytosol] + Phosphate [cytosol]
   Genes: DJGOON_00361 or DJGOON_01950 or DJGOON_05842

8. L-serine transport via ABC system (SERabc)
   ATP [cytosol] + H2O [cytosol] + L-Serine [extracellular space] -> ADP [cytosol] + H+ [cytosol] + Phosphate [cytosol] + L-Serine [cytosol]
   Genes: DJGOON_00361 or DJGOON_01950 or DJGOON_05842

9. L-threonine transport via ABC system (THRabc)
   ATP [cytosol] + H2O [cytosol] + L-Threonine [extracellular space] -> ADP [cytosol] + H+ [cytosol] + Phosphate [cytosol] + L-Threonine [cytosol]
   Genes: DJGOON_00361 or DJGOON_01950 or DJGOON_05842 or (DJGOON_01424 and DJGOON_01971 and DJGOON_02989 and DJGOON_02991 and DJGOON_03874)

10. TRPabc
   ATP [cytosol] + H2O [cytosol] + L-Tryptophan [extracellular space] -> ADP [cytosol] + H+ [cytosol] + Phosphate [cytosol] + L-Tryptophan [cytosol]
   Genes: DJGOON_00361 or DJGOON_01950 or DJGOON_05842

11. TYRabc
   ATP [cytosol] + H2O [cytosol] + L-Tyrosine [extracellular space] -> ADP [cytosol] + H+ [cytosol] + Phosphate [cytosol] + L-Tyrosine [cytosol]
   Genes: DJGOON_00361 or DJGOON_01950 or DJGOON_05842